One subsystem of 620903.0 (lanl/friendlyNets), a genome-scale metabolic model of Negativicoccus succinicivorans: 8 reactions and 8 genes.
The model file names no subsystems; reactions are grouped by the subsystem or pathway that their identifiers have in BiGG, VMH, KEGG or MetaCyc, so a group may be only a fragment of its pathway.

- D-Ribose + ATP => ADP + H+ + ribose-5-phosphate in the cytosol. ATP:D-ribose 5-phosphotransferase (EC 2.7.1.15), encoded by MBB6478164.1.
- ribose-5-phosphate <=> D-Ribulose5-phosphate in the cytosol. D-ribose-5-phosphate aldose-ketose-isomerase (EC 5.3.1.6), encoded by MBB6478102.1.
- D-Ribulose5-phosphate <=> D-Xylulose5-phosphate in the cytosol. D-Ribulose-5-phosphate 3-epimerase (EC 5.1.3.1), encoded by MBB6477166.1.
- Glyceraldehyde3-phosphate + Sedoheptulose7-phosphate <=> ribose-5-phosphate + D-Xylulose5-phosphate in the cytosol. Sedoheptulose-7-phosphate:D-glyceraldehyde-3-phosphate glycolaldehyde transferase (EC 2.2.1.1), encoded by MBB6477133.1 or MBB6477132.1.
- ATP + ribose-5-phosphate <=> AMP + H+ + PRPP in the cytosol. ATP:D-ribose-5-phosphate diphosphotransferase (EC 2.7.6.1), encoded by MBB6477549.1.
- deoxyribose-5-phosphate <=> Acetaldehyde + Glyceraldehyde3-phosphate in the cytosol. 2-deoxy-D-ribose-5-phosphate acetaldehyde-lyase (D-glyceraldehyde-3-phosphate-forming) (EC 4.1.2.4), encoded by MBB6477394.1.
- Glyceraldehyde3-phosphate + Sedoheptulose7-phosphate <=> D-fructose-6-phosphate + D-Erythrose4-phosphate in the cytosol. sedoheptulose-7-phosphate:D-glyceraldehyde-3-phosphate glyceronetransferase (EC 2.2.1.2), encoded by MBB6477602.1.
- ADP + H+ + deoxyribose-5-phosphate <=> Thyminose + ATP in the cytosol. Deoxyribokinase (EC 2.7.1.15), encoded by MBB6478164.1.

Genes: MBB6478102.1, MBB6478164.1, MBB6477166.1, MBB6477602.1, MBB6477394.1, MBB6477549.1, MBB6477133.1, MBB6477132.1

Subsystem: Pentose phosphate pathway